# Cardiolipin Biosynthesis CL(8:0/13:0/24:0/i-24:0) (SMP0306961)

Organism: Mus musculus
Category: Metabolite Pathway / Metabolic

## Description
Cardiolipin (CL) is an important component of the inner mitochondrial membrane where it constitutes about 20% of the total lipid composition. It is essential for the optimal function of numerous enzymes that are involved in mitochondrial energy metabolism (Wikipedia). Cardiolipin biosynthesis occurs mainly in the mitochondria, but there also exists an alternative synthesis route for CDP-diacylglycerol that takes place in the endoplasmic reticulum. This second route may supplement this pathway. All membrane-localized enzymes are coloured dark green in the image. First, dihydroxyacetone phosphate (or glycerone phosphate) from glycolysis is used by the cytosolic enzyme glycerol-3-phosphate dehydrogenase [NAD(+)] to synthesize sn-glycerol 3-phosphate. Second, the mitochondrial outer membrane enzyme glycerol-3-phosphate acyltransferase esterifies an acyl-group to the sn-1 position of sn-glycerol 3-phosphate to form 1-acyl-sn-glycerol 3-phosphate (lysophosphatidic acid or LPA). Third, the enzyme 1-acyl-sn-glycerol-3-phosphate acyltransferase converts LPA into phosphatidic acid (PA or 1,2-diacyl-sn-glycerol 3-phosphate) by esterifying an acyl-group to the sn-2 position of the glycerol backbone. PA is then transferred to the inner mitochondrial membrane to continue cardiolipin synthesis. Fourth, magnesium-dependent phosphatidate cytidylyltransferase catalyzes the conversion of PA into CDP-diacylglycerol. Fifth, CDP-diacylglycerol--glycerol-3-phosphate 3-phosphatidyltransferase synthesizes phosphatidylglycerophosphate (PGP). Sixth, phosphatidylglycerophosphatase and protein-tyrosine phosphatase dephosphorylates PGP to form phosphatidylglycerol (PG). Last, cardiolipin synthase catalyzes the synthesis of cardiolipin by transferring a phosphatidyl group from a second CDP-diacylglycerol to PG. It requires a divalent metal cation cofactor.

## References
PMID 3027100, PMID 3755721, PMID 3015943, PMID 1721057, PMID 16682971, PMID 16141072